One subsystem of SRR9274918.asm1 (Gibbons-Lab/2021_microbiome_course_data), a genome-scale metabolic model of an organism or community that the file does not name: 3 reactions and 3 genes.
The model file names no subsystems; reactions are grouped by the subsystem or pathway that their identifiers have in BiGG, VMH, KEGG or MetaCyc, so a group may be only a fragment of its pathway.

- 3-Hydroxypropanal + H+ + NADH ⇌ 1,3-Propanediol + NAD+ in the cytosol. 1,3-propanediol dehydrogenase (EC 1.1.1.202), encoded by k141_93_25. Rhea 23188, 23189; KEGG R03119; MetaNetX MNXR94691.
- 2 H+ [periplasm] + Menaquinone 8 [cytosol] + Succinate [cytosol] → Fumarate [cytosol] + 2 H+ [cytosol] + Menaquinol 8 [cytosol]. Fumarate reductase / succinate dehydrogenase (irreversible) (periplasmic, membrane potential dissipating), encoded by k141_111_57. MetaNetX MNXR99638.
- ATP + Phosphate + Pyruvate → AMP + H+ + Phosphoenolpyruvate + Diphosphate in the cytosol. Pyruvate,phosphate dikinase. (EC 2.7.9.1), encoded by k141_80_2. Rhea 10756, 10757; KEGG R00206; MetaNetX MNXR103107.

Subsystem: Central Metabolism